AGORA2 Bacteroides vulgatus ERR2221254: Methionine and cysteine metabolism
Organism: Bacteroides vulgatus ERR2221254
15 reactions and 15 genes.

reaction | equation | compartment | EC | gene rule | PMID
S-adenosylhomocysteine nucleosidase reversible | S-Adenosyl-L-homocysteine + Water <-> Adenine + S-Ribosyl-L-homocysteine | cytosol | 3.2.2.9 | ERR2221254.contigs.RAST.CDS.2868 and ERR2221254.contigs.RAST.CDS.2868 | -
S-ribosylhomocysteine cleavage enzyme | S-Ribosyl-L-homocysteine -> 4,5-dihydroxy-2,3-pentanedione + L-homocysteine | cytosol | 4.4.1.21 | ERR2221254.contigs.RAST.CDS.2867 | -
O-Acetyl-L-homoserine acetate-lyase | O-Acetyl-L-homoserine + Reduced thioredoxin + thiosulfate(2-) <-> Acetate + proton + L-homocysteine + Sulfite + Oxidized thioredoxin | cytosol | 2.5.1.49 | ERR2221254.contigs.RAST.CDS.3058 or ERR2221254.contigs.RAST.CDS.2935 | -
cysteine synthase (Thiosulfate) | O-Acetyl-L-serine + Reduced thioredoxin + thiosulfate(2-) <-> Acetate + L-cysteine + proton + Sulfite + Oxidized thioredoxin | cytosol | 2.5.1.47 | ERR2221254.contigs.RAST.CDS.445 | -
Cysteine Desulfhydrase | L-cysteine + Water -> Hydrogen sulfide + Ammonium + Pyruvate | cytosol | 4.4.1.1 | ERR2221254.contigs.RAST.CDS.1451 or ERR2221254.contigs.RAST.CDS.4047 | -
O-acetylhomoserine (thiol)-lyase | O-Acetyl-L-homoserine + Hydrogen sulfide -> Acetate + proton + L-homocysteine | cytosol | 2.5.1.49 | ERR2221254.contigs.RAST.CDS.2935 or ERR2221254.contigs.RAST.CDS.3058 | -
5-MethyltetrahydrofolateL-homocysteine S-methyltransferase | 5-Methyltetrahydrofolate + L-homocysteine <-> proton + L-methionine + 5,6,7,8-Tetrahydrofolate | cytosol | 2.1.1.13 | (ERR2221254.contigs.RAST.CDS.214 or ERR2221254.contigs.RAST.CDS.4432) or ERR2221254.contigs.RAST.CDS.2828 | -
Methionine Adenosyltransferase | ATP + Water + L-methionine -> S-Adenosyl-L-methionine + hydrogenphosphate + Diphosphate | cytosol | 2.5.1.6 | ERR2221254.contigs.RAST.CDS.574 | -
L-methionine-S-oxide reductase, reversible | L-Methionine Sulfoxide + Reduced thioredoxin <-> Water + L-methionine + Oxidized thioredoxin | cytosol | 1.8.4.13, 1.8.4.14 | ERR2221254.contigs.RAST.CDS.285 | -
cysteine synthase | O-Acetyl-L-serine + Hydrogen sulfide -> Acetate + L-cysteine + proton | cytosol | 2.5.1.47 | ERR2221254.contigs.RAST.CDS.445 | -
O-succinylhomoserine lyase (H2S), irreversible | Hydrogen sulfide + O-Succinyl-L-homoserine -> proton + L-homocysteine + Succinate | cytosol | 4.2.99.9 | ERR2221254.contigs.RAST.CDS.2935 or ERR2221254.contigs.RAST.CDS.3058 | -
cystathionine b-lyase | L-cystathionine + Water -> L-homocysteine + Ammonium + Pyruvate | cytosol | 4.4.1.8 | ERR2221254.contigs.RAST.CDS.4047 or ERR2221254.contigs.RAST.CDS.1451 | -
homoserine O-succinyltransferase | L-homoserine + Succinyl-CoA -> Coenzyme A + O-Succinyl-L-homoserine | cytosol | 2.3.1.46 | ERR2221254.contigs.RAST.CDS.2114 | -
Serine acetyltransferase (EC 2.3.1.30) | Acetyl-CoA + L-serine -> O-Acetyl-L-serine + Coenzyme A | cytosol | 2.3.1.30 | ERR2221254.contigs.RAST.CDS.2640 | -
L-Serine Ammonia-Lyase Ec:4.3.1.17 | L-serine -> Ammonium + Pyruvate | cytosol | 4.3.1.17 | ERR2221254.contigs.RAST.CDS.37 and ERR2221254.contigs.RAST.CDS.37 | -